Pathway: Degradation of aromatic compounds - Cutibacterium acnes KPA171202
KEGG pathway pac01220
Organism: Cutibacterium acnes KPA171202 (Prokaryotes > Bacteria > Actinomycetota > Cutibacterium)
Derived from the reference map by orthology, which does not show that the pathway is active here.
Class: Pathway map

[Reactions]
trans-Cinnamate => cis-3-(3-Carboxyethenyl)-3,5-cyclohexadiene-1,2-diol. trans-Cinnamate + Oxygen + NADH + H+ <=> cis-3-(3-Carboxyethenyl)-3,5-cyclohexadiene-1,2-diol + NAD+ (R06783, EC 1.14.12.19). Catalysed by 3-phenylpropionate/trans-cinnamate dioxygenase ferredoxin component: PPA1547.
Phenylpropanoate => cis-3-(Carboxy-ethyl)-3,5-cyclo-hexadiene-1,2-diol. Phenylpropanoate + Oxygen + NADH + H+ <=> cis-3-(Carboxy-ethyl)-3,5-cyclo-hexadiene-1,2-diol + NAD+ (R06782, EC 1.14.12.19). Catalysed by 3-phenylpropionate/trans-cinnamate dioxygenase ferredoxin component: PPA1547.
1-Hydroxymethylnaphthalene => 1-Naphthaldehyde. 1-Hydroxymethylnaphthalene + NAD+ <=> 1-Naphthaldehyde + NADH + H+ (R06917, EC 1.1.1.1). Catalysed by alcohol dehydrogenase, propanol-preferring: PPA0539.
(2-Naphthyl)methanol => 2-Naphthaldehyde. (2-Naphthyl)methanol + NAD+ <=> 2-Naphthaldehyde + NADH + H+ (R06927, EC 1.1.1.1). Catalysed by alcohol dehydrogenase, propanol-preferring: PPA0539.
